Streptomycin biosynthesis in Lactobacillus delbrueckii
Subsystem of Lactobacillus delbrueckii strain Lacto_22L (Tjmoutinho/Lactobacillus), a genome-scale metabolic model of Lactobacillus delbrueckii. It holds 6 reactions and 8 genes.
The model file names no subsystems; reactions are grouped by the subsystem or pathway that their identifiers have in BiGG, VMH, KEGG or MetaCyc, so a group may be only a fragment of its pathway.

reaction | equation | compartment | EC | gene rule | PMID
rxn01675_c: dTTP:alpha-D-glucose-1-phosphate thymidylyltransferase | Glucose-1-phosphate + TTP <-> PPi + dTDPglucose | cytosol | 2.7.7.24 | 1584_._14_._peg_._675 | -
rxn01997_c: dTDPglucose 4,6-hydro-lyase | dTDPglucose -> H2O + dTDP-4-oxo-6-deoxy-D-glucose | cytosol | 4.2.1.46 | 1584_._14_._peg_._667 or 1584_._14_._peg_._676 | -
rxn02000_c: dTDP-4-dehydro-6-deoxy-D-glucose 3,5-epimerase | dTDP-4-oxo-6-deoxy-D-glucose <-> dTDP-4-oxo-L-rhamnose | cytosol | 5.1.3.13 | 1584_._14_._peg_._674 | -
rxn02003_c: dTDP-6-deoxy-L-mannose:NADP+ 4-oxidoreductase | NADP + dTDP-rhamnose <-> NADPH + H+ + dTDP-4-oxo-L-rhamnose | cytosol | 1.1.1.133 | 1584_._14_._peg_._673 or 1584_._14_._peg_._673 | -
rxn01593_c: ATP:streptomycin 6-phosphotransferase | ATP + Streptomycin <-> ADP + Streptomycin 6-phosphate | cytosol | 2.7.1.72 | 1584_._14_._peg_._152 or 1584_._14_._peg_._153 | -
rxn00216_c: ATP:D-glucose 6-phosphotransferase | ATP + D-Glucose <-> ADP + H+ + D-glucose-6-phosphate | cytosol | 2.7.1.1, 2.7.1.2 | 1584_._14_._peg_._1904 | -

Genes: 1584_._14_._peg_._674, 1584_._14_._peg_._667, 1584_._14_._peg_._676, 1584_._14_._peg_._675, 1584_._14_._peg_._152, 1584_._14_._peg_._153, 1584_._14_._peg_._1904, 1584_._14_._peg_._673